A KEGG organism pathway
Organism: Actinomyces capricornis (Prokaryotes > Bacteria > Actinomycetota > Actinomyces) (part 1 of 2)
Derived from the reference map by orthology, which does not show that the pathway is active here.

Reaction sequence 1:
(1) Pyruvate <=> (S)-2-Acetolactate. (S)-2-Acetolactate + CO2 <=> 2 Pyruvate (R00226, EC 2.2.1.6). Catalysed by acetolactate synthase I/II/III large subunit: MANAM107_19060; acetolactate synthase I/III small subunit: ilvN (MANAM107_19070).
(2) (S)-2-Acetolactate <=> 3-Hydroxy-3-methyl-2-oxobutanoic acid (R05071, EC 1.1.1.86). Catalysed by ketol-acid reductoisomerase: ilvC (MANAM107_19080).
(3) 3-Hydroxy-3-methyl-2-oxobutanoic acid <=> (R)-2,3-Dihydroxy-3-methylbutanoate. (R)-2,3-Dihydroxy-3-methylbutanoate + NADP+ <=> 3-Hydroxy-3-methyl-2-oxobutanoic acid + NADPH + H+ (R04440, EC 1.1.1.86). Catalysed by ketol-acid reductoisomerase: ilvC.
- Alternative to steps 2-3: (S)-2-Acetolactate => (R)-2,3-Dihydroxy-3-methylbutanoate. (R)-2,3-Dihydroxy-3-methylbutanoate + NADP+ <=> (S)-2-Acetolactate + NADPH + H+ (R04439, EC 1.1.1.86). Catalysed by ketol-acid reductoisomerase: ilvC.
(4) (R)-2,3-Dihydroxy-3-methylbutanoate <=> 3-Methyl-2-oxobutanoic acid. (R)-2,3-Dihydroxy-3-methylbutanoate <=> 3-Methyl-2-oxobutanoic acid + H2O (R04441, EC 4.2.1.9). Catalysed by dihydroxy-acid dehydratase: ilvD (MANAM107_07320).
(5) 3-Methyl-2-oxobutanoic acid <=> L-Valine. L-Valine + 2-Oxoglutarate <=> 3-Methyl-2-oxobutanoic acid + L-Glutamate (R01214, EC 2.6.1.42). Catalysed by branched-chain amino acid aminotransferase: MANAM107_19120.
(6) New starting compound: 2-Oxobutanoate <=> (S)-2-Aceto-2-hydroxybutanoate. Pyruvate + 2-Oxobutanoate <=> (S)-2-Aceto-2-hydroxybutanoate + CO2 (R08648, EC 2.2.1.6). Catalysed by acetolactate synthase I/II/III large subunit: MANAM107_19060; acetolactate synthase I/III small subunit: ilvN.
(7) (S)-2-Aceto-2-hydroxybutanoate <=> (R)-3-Hydroxy-3-methyl-2-oxopentanoate (R05069, EC 1.1.1.86). Catalysed by ketol-acid reductoisomerase: ilvC.
(8) (R)-3-Hydroxy-3-methyl-2-oxopentanoate <=> (R)-2,3-Dihydroxy-3-methylpentanoate. (R)-2,3-Dihydroxy-3-methylpentanoate + NADP+ <=> (R)-3-Hydroxy-3-methyl-2-oxopentanoate + NADPH + H+ (R05068, EC 1.1.1.86). Catalysed by ketol-acid reductoisomerase: ilvC.
(9) (R)-2,3-Dihydroxy-3-methylpentanoate <=> (S)-3-Methyl-2-oxopentanoic acid. (R)-2,3-Dihydroxy-3-methylpentanoate <=> (S)-3-Methyl-2-oxopentanoic acid + H2O (R05070, EC 4.2.1.9). Catalysed by dihydroxy-acid dehydratase: ilvD.
(10) (S)-3-Methyl-2-oxopentanoic acid <=> L-Isoleucine. L-Isoleucine + 2-Oxoglutarate <=> (S)-3-Methyl-2-oxopentanoic acid + L-Glutamate (R02199, EC 2.6.1.42). Catalysed by branched-chain amino acid aminotransferase: MANAM107_19120.

Reaction sequence 2:
(1) 5-Phospho-alpha-D-ribose 1-diphosphate <=> 1-(5-Phospho-D-ribosyl)-ATP. 1-(5-Phospho-D-ribosyl)-ATP + Diphosphate <=> ATP + 5-Phospho-alpha-D-ribose 1-diphosphate (R01071, EC 2.4.2.17). Catalysed by ATP phosphoribosyltransferase: hisG (MANAM107_24240).
(2) 1-(5-Phospho-D-ribosyl)-ATP <=> Phosphoribosyl-AMP. 1-(5-Phospho-D-ribosyl)-ATP + H2O <=> Phosphoribosyl-AMP + Diphosphate (R04035, EC 3.6.1.31). Catalysed by phosphoribosyl-ATP pyrophosphohydrolase: hisE (MANAM107_24250).
(3) Phosphoribosyl-AMP <=> 5-(5-Phospho-D-ribosylaminoformimino)-1-(5-phosphoribosyl)-imidazole-4-carboxamide. Phosphoribosyl-AMP + H2O <=> 5-(5-Phospho-D-ribosylaminoformimino)-1-(5-phosphoribosyl)-imidazole-4-carboxamide (R04037, EC 3.5.4.19). Catalysed by phosphoribosyl-AMP cyclohydrolase: hisI (MANAM107_22870).
(4) 5-(5-Phospho-D-ribosylaminoformimino)-1-(5-phosphoribosyl)-imidazole-4-carboxamide <=> N-(5'-Phospho-D-1'-ribulosylformimino)-5-amino-1-(5''-phospho-D-ribosyl)-4-imidazolecarboxamide (R04640, EC 5.3.1.16). Catalysed by phosphoribosyl isomerase A: hisA (MANAM107_00760).
(5) N-(5'-Phospho-D-1'-ribulosylformimino)-5-amino-1-(5''-phospho-D-ribosyl)-4-imidazolecarboxamide <=> D-erythro-1-(Imidazol-4-yl)glycerol 3-phosphate. N-(5'-Phospho-D-1'-ribulosylformimino)-5-amino-1-(5''-phospho-D-ribosyl)-4-imidazolecarboxamide + L-Glutamine <=> D-erythro-1-(Imidazol-4-yl)glycerol 3-phosphate + 1-(5'-Phosphoribosyl)-5-amino-4-imidazolecarboxamide + L-Glutamate (R04558, EC 4.3.2.10). Catalysed by imidazole glycerol-phosphate synthase subunit HisF: hisF (MANAM107_22830); imidazole glycerol-phosphate synthase subunit HisH: hisH (MANAM107_00770).
(6) D-erythro-1-(Imidazol-4-yl)glycerol 3-phosphate <=> 3-(Imidazol-4-yl)-2-oxopropyl phosphate. D-erythro-1-(Imidazol-4-yl)glycerol 3-phosphate <=> 3-(Imidazol-4-yl)-2-oxopropyl phosphate + H2O (R03457, EC 4.2.1.19). Catalysed by imidazoleglycerol-phosphate dehydratase: hisB (MANAM107_00800).
(7) 3-(Imidazol-4-yl)-2-oxopropyl phosphate <=> L-Histidinol phosphate. L-Histidinol phosphate + 2-Oxoglutarate <=> 3-(Imidazol-4-yl)-2-oxopropyl phosphate + L-Glutamate (R03243, EC 2.6.1.9). Catalysed by histidinol-phosphate aminotransferase: hisC_1 (MANAM107_00810), hisC_2 (MANAM107_11740).
(8) L-Histidinol phosphate <=> L-Histidinol. L-Histidinol phosphate + H2O <=> L-Histidinol + Orthophosphate (R03013, EC 3.1.3.15). Catalysed by histidinol-phosphatase: MANAM107_04690.
(9) L-Histidinol <=> L-Histidinal. L-Histidinol + NAD+ <=> L-Histidinal + NADH + H+ (R03012, EC 1.1.1.23). Catalysed by histidinol dehydrogenase: hisD (MANAM107_00900).
(10) L-Histidinal <=> L-Histidine. L-Histidinal + H2O + NAD+ <=> L-Histidine + NADH + H+ (R01163, EC 1.1.1.23). Catalysed by histidinol dehydrogenase: hisD.

Reaction sequence 3:
(1) D-Glyceraldehyde 3-phosphate + Pyruvate <=> 1-Deoxy-D-xylulose 5-phosphate. Pyruvate + D-Glyceraldehyde 3-phosphate <=> 1-Deoxy-D-xylulose 5-phosphate + CO2 (R05636, EC 2.2.1.7). Catalysed by 1-deoxy-D-xylulose-5-phosphate synthase: dxs2 (MANAM107_23130).
(2) 1-Deoxy-D-xylulose 5-phosphate <=> 2-C-Methyl-D-erythritol 4-phosphate. 2-C-Methyl-D-erythritol 4-phosphate + NADP+ <=> 1-Deoxy-D-xylulose 5-phosphate + NADPH + H+ (R05688, EC 1.1.1.267). Catalysed by 1-deoxy-D-xylulose-5-phosphate reductoisomerase: dxr (MANAM107_01780).
(3) 2-C-Methyl-D-erythritol 4-phosphate <=> 4-(Cytidine 5'-diphospho)-2-C-methyl-D-erythritol. 2-C-Methyl-D-erythritol 4-phosphate + CTP <=> 4-(Cytidine 5'-diphospho)-2-C-methyl-D-erythritol + Diphosphate (R05633, EC 2.7.7.60). Catalysed by 2-C-methyl-D-erythritol 4-phosphate cytidylyltransferase: ispD (MANAM107_13780).
(4) 4-(Cytidine 5'-diphospho)-2-C-methyl-D-erythritol <=> 2-Phospho-4-(cytidine 5'-diphospho)-2-C-methyl-D-erythritol. 4-(Cytidine 5'-diphospho)-2-C-methyl-D-erythritol + ATP <=> 2-Phospho-4-(cytidine 5'-diphospho)-2-C-methyl-D-erythritol + ADP (R05634, EC 2.7.1.148). Catalysed by 4-diphosphocytidyl-2-C-methyl-D-erythritol kinase: ispE (MANAM107_07940).
(5) 2-Phospho-4-(cytidine 5'-diphospho)-2-C-methyl-D-erythritol <=> 2-C-Methyl-D-erythritol 2,4-cyclodiphosphate. 2-Phospho-4-(cytidine 5'-diphospho)-2-C-methyl-D-erythritol <=> 2-C-Methyl-D-erythritol 2,4-cyclodiphosphate + CMP (R05637, EC 4.6.1.12). Catalysed by 2-C-methyl-D-erythritol 2,4-cyclodiphosphate synthase: MANAM107_08470.
(6) 2-C-Methyl-D-erythritol 2,4-cyclodiphosphate <=> 1-Hydroxy-2-methyl-2-butenyl 4-diphosphate. 2-C-Methyl-D-erythritol 2,4-cyclodiphosphate + 2 Reduced ferredoxin <=> 1-Hydroxy-2-methyl-2-butenyl 4-diphosphate + H2O + 2 Oxidized ferredoxin (R08689, EC 1.17.7.1). Catalysed by (E)-4-hydroxy-3-methylbut-2-enyl-diphosphate synthase: ispG (MANAM107_01750). Alternatively: 1-Hydroxy-2-methyl-2-butenyl 4-diphosphate + H2O + Oxidized flavodoxin <=> 2-C-Methyl-D-erythritol 2,4-cyclodiphosphate + Reduced flavodoxin (R10859, EC 1.17.7.3). Catalysed by (E)-4-hydroxy-3-methylbut-2-enyl-diphosphate synthase: ispG.
(7) 1-Hydroxy-2-methyl-2-butenyl 4-diphosphate <=> Isopentenyl diphosphate. 1-Hydroxy-2-methyl-2-butenyl 4-diphosphate + 2 Reduced ferredoxin + 2 H+ <=> Isopentenyl diphosphate + 2 Oxidized ferredoxin + H2O (R05884, EC 1.17.7.4). Catalysed by 4-hydroxy-3-methylbut-2-en-1-yl diphosphate reductase: ispH (MANAM107_07070).
(8) Isopentenyl diphosphate <=> Dimethylallyl diphosphate (R01123, EC 5.3.3.2). Catalysed by isopentenyl-diphosphate Delta-isomerase: fni (MANAM107_01690).

Reaction sequence 4:
(1) Phosphoenolpyruvate + D-Erythrose 4-phosphate <=> 2-Dehydro-3-deoxy-D-arabino-heptonate 7-phosphate. Phosphoenolpyruvate + D-Erythrose 4-phosphate + H2O <=> 2-Dehydro-3-deoxy-D-arabino-heptonate 7-phosphate + Orthophosphate (R01826, EC 2.5.1.54). Catalysed by 3-deoxy-7-phosphoheptulonate synthase: MANAM107_22200.
(2) 2-Dehydro-3-deoxy-D-arabino-heptonate 7-phosphate <=> 3-Dehydroquinate. 2-Dehydro-3-deoxy-D-arabino-heptonate 7-phosphate <=> 3-Dehydroquinate + Orthophosphate (R03083, EC 4.2.3.4). Catalysed by shikimate kinase / 3-dehydroquinate synthase: MANAM107_23740.
(3) 3-Dehydroquinate <=> 3-Dehydroshikimate. 3-Dehydroquinate <=> 3-Dehydroshikimate + H2O (R03084, EC 4.2.1.10). Catalysed by 3-dehydroquinate dehydratase I: aroD (MANAM107_07440).
(4) 3-Dehydroshikimate <=> Shikimate. Shikimate + NADP+ <=> 3-Dehydroshikimate + NADPH + H+ (R02413, EC 1.1.1.25). Catalysed by shikimate dehydrogenase: MANAM107_09520.
(5) Shikimate <=> Shikimate 3-phosphate. ATP + Shikimate <=> ADP + Shikimate 3-phosphate (R02412, EC 2.7.1.71). Catalysed by shikimate kinase: MANAM107_23750; shikimate kinase / 3-dehydroquinate synthase: MANAM107_23740.
(6) Shikimate 3-phosphate <=> 5-O-(1-Carboxyvinyl)-3-phosphoshikimate. Phosphoenolpyruvate + Shikimate 3-phosphate <=> Orthophosphate + 5-O-(1-Carboxyvinyl)-3-phosphoshikimate (R03460, EC 2.5.1.19). Catalysed by 3-phosphoshikimate 1-carboxyvinyltransferase: aroA (MANAM107_04300).
(7) 5-O-(1-Carboxyvinyl)-3-phosphoshikimate <=> Chorismate. 5-O-(1-Carboxyvinyl)-3-phosphoshikimate <=> Chorismate + Orthophosphate (R01714, EC 4.2.3.5). Catalysed by chorismate synthase: aroC (MANAM107_23730).

Reaction sequence 5:
(1) Chorismate <=> Anthranilate. Chorismate + Ammonia <=> Anthranilate + Pyruvate + H2O (R00985, EC 4.1.3.27). Catalysed by anthranilate synthase component I: trpE (MANAM107_21440); anthranilate synthase component II: trpG (MANAM107_21430). Alternatively: Chorismate + L-Glutamine <=> Anthranilate + Pyruvate + L-Glutamate (R00986, EC 4.1.3.27). Catalysed by anthranilate synthase component I: trpE; anthranilate synthase component II: trpG.
(2) Anthranilate <=> N-(5-Phospho-D-ribosyl)anthranilate. N-(5-Phospho-D-ribosyl)anthranilate + Diphosphate <=> Anthranilate + 5-Phospho-alpha-D-ribose 1-diphosphate (R01073, EC 2.4.2.18). Catalysed by anthranilate phosphoribosyltransferase: trpD (MANAM107_21420).
(3) N-(5-Phospho-D-ribosyl)anthranilate <=> 1-(2-Carboxyphenylamino)-1-deoxy-D-ribulose 5-phosphate (R03509, EC 5.3.1.24). Catalysed by phosphoribosyl isomerase A: hisA.
(4) 1-(2-Carboxyphenylamino)-1-deoxy-D-ribulose 5-phosphate <=> Indoleglycerol phosphate. 1-(2-Carboxyphenylamino)-1-deoxy-D-ribulose 5-phosphate <=> Indoleglycerol phosphate + CO2 + H2O (R03508, EC 4.1.1.48). Catalysed by indole-3-glycerol phosphate synthase: trpC (MANAM107_22880).
(5) Indoleglycerol phosphate <=> L-Tryptophan. L-Serine + Indoleglycerol phosphate <=> L-Tryptophan + D-Glyceraldehyde 3-phosphate + H2O (R02722, EC 4.2.1.20). Catalysed by tryptophan synthase alpha chain: trpA (MANAM107_21400); tryptophan synthase beta chain: MANAM107_21410.

Reaction sequence 6:
(1) L-Aspartate <=> 4-Phospho-L-aspartate. ATP + L-Aspartate <=> ADP + 4-Phospho-L-aspartate (R00480, EC 2.7.2.4). Catalysed by aspartate kinase: MANAM107_12600.
(2) 4-Phospho-L-aspartate <=> L-Aspartate 4-semialdehyde. L-Aspartate 4-semialdehyde + Orthophosphate + NADP+ <=> 4-Phospho-L-aspartate + NADPH + H+ (R02291, EC 1.2.1.11). Catalysed by aspartate-semialdehyde dehydrogenase: asd (MANAM107_12610).
(3) L-Aspartate 4-semialdehyde <=> L-Homoserine. L-Homoserine + NAD+ <=> L-Aspartate 4-semialdehyde + NADH + H+ (R01773, EC 1.1.1.3). Catalysed by homoserine dehydrogenase: thrA (MANAM107_04020). Alternatively: L-Homoserine + NADP+ <=> L-Aspartate 4-semialdehyde + NADPH + H+ (R01775, EC 1.1.1.3). Catalysed by homoserine dehydrogenase: thrA.
(4) L-Homoserine <=> O-Phospho-L-homoserine. ATP + L-Homoserine <=> ADP + O-Phospho-L-homoserine (R01771, EC 2.7.1.39). Catalysed by homoserine kinase: thrB (MANAM107_04010).
(5) O-Phospho-L-homoserine <=> L-Threonine. O-Phospho-L-homoserine + H2O <=> L-Threonine + Orthophosphate (R01466, EC 4.2.3.1). Catalysed by threonine synthase: thrC (MANAM107_11420).

Reaction sequence 7:
(1) 3-Methyl-2-oxobutanoic acid + Acetyl-CoA <=> alpha-Isopropylmalate. alpha-Isopropylmalate + CoA <=> Acetyl-CoA + 3-Methyl-2-oxobutanoic acid + H2O (R01213, EC 2.3.3.13). Catalysed by 2-isopropylmalate synthase: leuA (MANAM107_21730).
(2) alpha-Isopropylmalate <=> (2R,3S)-3-Isopropylmalate. alpha-Isopropylmalate <=> 2-Isopropylmaleate + H2O (R03968, EC 4.2.1.33). Catalysed by 3-isopropylmalate/(R)-2-methylmalate dehydratase large subunit: leuC (MANAM107_20460); 3-isopropylmalate/(R)-2-methylmalate dehydratase small subunit: leuD (MANAM107_20470). Then: (2R,3S)-3-Isopropylmalate <=> 2-Isopropylmaleate + H2O (R04001, EC 4.2.1.33). Catalysed by 3-isopropylmalate/(R)-2-methylmalate dehydratase large subunit: leuC; 3-isopropylmalate/(R)-2-methylmalate dehydratase small subunit: leuD.
(3) (2R,3S)-3-Isopropylmalate => 4-Methyl-2-oxopentanoate. (2R,3S)-3-Isopropylmalate + NAD+ <=> (2S)-2-Isopropyl-3-oxosuccinate + NADH + H+ (R04426, EC 1.1.1.85). Catalysed by 3-isopropylmalate dehydrogenase: leuB (MANAM107_19110). Then: 4-Methyl-2-oxopentanoate + CO2 <=> (2S)-2-Isopropyl-3-oxosuccinate (R01652). Non-enzymatic.

Reaction sequence 8:
(1) D-Glucose 1-phosphate <=> dTDP-glucose. dTTP + D-Glucose 1-phosphate <=> Diphosphate + dTDP-glucose (R02328, EC 2.7.7.24). Catalysed by glucose-1-phosphate thymidylyltransferase: rmlA (MANAM107_05040).
(2) dTDP-glucose <=> dTDP-4-oxo-6-deoxy-D-glucose. dTDP-glucose <=> dTDP-4-oxo-6-deoxy-D-glucose + H2O (R06513, EC 4.2.1.46). Catalysed by dTDP-glucose 4,6-dehydratase: MANAM107_05290.
(3) dTDP-4-oxo-6-deoxy-D-glucose <=> dTDP-4-dehydro-beta-L-rhamnose (R06514, EC 5.1.3.13). Catalysed by dTDP-4-dehydrorhamnose 3,5-epimerase/reductase: MANAM107_05170.
(4) dTDP-4-dehydro-beta-L-rhamnose <=> dTDP-L-rhamnose. dTDP-L-rhamnose + NADP+ <=> dTDP-4-dehydro-beta-L-rhamnose + NADPH + H+ (R02777, EC 1.1.1.133). Catalysed by dTDP-4-dehydrorhamnose 3,5-epimerase/reductase: MANAM107_05170.

Reaction sequence 9:
(1) Dimethylallyl diphosphate + Isopentenyl diphosphate <=> Geranyl diphosphate. Dimethylallyl diphosphate + Isopentenyl diphosphate <=> Diphosphate + Geranyl diphosphate (R01658, EC 2.5.1.1). Catalysed by geranylgeranyl diphosphate synthase, type I: MANAM107_22220.
(2) Geranyl diphosphate + Isopentenyl diphosphate <=> trans,trans-Farnesyl diphosphate. Geranyl diphosphate + Isopentenyl diphosphate <=> Diphosphate + trans,trans-Farnesyl diphosphate (R02003, EC 2.5.1.10). Catalysed by geranylgeranyl diphosphate synthase, type I: MANAM107_22220.
(3) trans,trans-Farnesyl diphosphate + Isopentenyl diphosphate <=> Geranylgeranyl diphosphate. trans,trans-Farnesyl diphosphate + Isopentenyl diphosphate <=> Diphosphate + Geranylgeranyl diphosphate (R02061, EC 2.5.1.29). Catalysed by geranylgeranyl diphosphate synthase, type I: MANAM107_22220.

Reaction sequence 10:
(1) L-Serine <=> O-Acetyl-L-serine. L-Serine + Acetyl-CoA <=> O-Acetyl-L-serine + CoA (R00586, EC 2.3.1.30). Catalysed by serine O-acetyltransferase: MANAM107_02660.
(2) O-Acetyl-L-serine + Hydrogen sulfide <=> L-Cysteine. O-Acetyl-L-serine + Hydrogen sulfide <=> L-Cysteine + Acetate (R00897, EC 2.5.1.47). Catalysed by cysteine synthase: MANAM107_02650.

Reaction sequence 11 (genes listed for only part of it):
(1) L-Glutamate <=> L-Glutamyl-tRNA(Glu). tRNA(Glu) + L-Glutamate + ATP <=> L-Glutamyl-tRNA(Glu) + Diphosphate + AMP (R05578, EC 6.1.1.17). Catalysed by glutamyl-tRNA synthetase: gltX (MANAM107_20000).
(2) L-Glutamyl-tRNA(Glu) <=> (S)-4-Amino-5-oxopentanoate. L-Glutamyl-tRNA(Glu) + NADPH + H+ <=> (S)-4-Amino-5-oxopentanoate + tRNA(Glu) + NADP+ (R04109, EC 1.2.1.70). Catalysed by glutamyl-tRNA reductase: MANAM107_12730.
(3) (S)-4-Amino-5-oxopentanoate <=> 5-Aminolevulinate. 5-Aminolevulinate <=> (S)-4-Amino-5-oxopentanoate (R02272, EC 5.4.3.8). Catalysed by glutamate-1-semialdehyde 2,1-aminomutase: hemL (MANAM107_12650).
(4) 5-Aminolevulinate <=> Porphobilinogen. 2 5-Aminolevulinate <=> Porphobilinogen + 2 H2O (R00036, EC 4.2.1.24). Catalysed by porphobilinogen synthase: MANAM107_12670.
(5) Porphobilinogen <=> Hydroxymethylbilane. 4 Porphobilinogen + H2O <=> Hydroxymethylbilane + 4 Ammonia (R00084, EC 2.5.1.61). Catalysed by hydroxymethylbilane synthase: hemC (MANAM107_12690).
(6) Hydroxymethylbilane <=> Uroporphyrinogen III. Reaction R03165. No gene is listed for this step.
(7) Uroporphyrinogen III <=> Coproporphyrinogen III. Uroporphyrinogen III <=> Coproporphyrinogen III + 4 CO2 (R03197, EC 4.1.1.37). Catalysed by uroporphyrinogen decarboxylase: MANAM107_12710.
(8) Coproporphyrinogen III <=> Protoporphyrinogen IX. Reaction R03220 or R06895. No gene is listed for this step.
(9) Protoporphyrinogen IX <=> Protoporphyrin. Protoporphyrinogen IX + 3 Oxygen <=> Protoporphyrin + 3 Hydrogen peroxide (R03222, EC 1.3.3.4). Catalysed by protoporphyrinogen/coproporphyrinogen III oxidase: MANAM107_12700. Alternatively: Protoporphyrinogen IX + 3 Quinone <=> Protoporphyrin + 3 Hydroquinone (R09489, EC 1.3.5.3). Catalysed by menaquinone-dependent protoporphyrinogen oxidase: MANAM107_00490.
(10) Protoporphyrin <=> Heme. Protoporphyrin + Fe2+ <=> Heme + 2 H+ (R00310, EC 4.98.1.1). Catalysed by protoporphyrin/coproporphyrin ferrochelatase: hemH (MANAM107_12740).

Reaction sequence 12 (genes listed for only part of it):
(1) L-Aspartate <=> 4-Phospho-L-aspartate. Reaction R00480 (MANAM107_12600), as in step 1 of reaction sequence 6.
(2) 4-Phospho-L-aspartate <=> L-Aspartate 4-semialdehyde. Reaction R02291 (asd), as in step 2 of reaction sequence 6.
(3) L-Aspartate 4-semialdehyde <=> (2S,4S)-4-Hydroxy-2,3,4,5-tetrahydrodipicolinate. L-Aspartate 4-semialdehyde + Pyruvate <=> (2S,4S)-4-Hydroxy-2,3,4,5-tetrahydrodipicolinate + H2O (R10147, EC 4.3.3.7). Catalysed by 4-hydroxy-tetrahydrodipicolinate synthase: dapA (MANAM107_01290), MANAM107_19650.
(4) (2S,4S)-4-Hydroxy-2,3,4,5-tetrahydrodipicolinate <=> 2,3,4,5-Tetrahydrodipicolinate. 2,3,4,5-Tetrahydrodipicolinate + NAD+ + H2O <=> (2S,4S)-4-Hydroxy-2,3,4,5-tetrahydrodipicolinate + NADH + H+ (R04198, EC 1.17.1.8). Catalysed by 4-hydroxy-tetrahydrodipicolinate reductase: dapB (MANAM107_01340). Alternatively: 2,3,4,5-Tetrahydrodipicolinate + NADP+ + H2O <=> (2S,4S)-4-Hydroxy-2,3,4,5-tetrahydrodipicolinate + NADPH + H+ (R04199, EC 1.17.1.8). Catalysed by 4-hydroxy-tetrahydrodipicolinate reductase: dapB.
(5) 2,3,4,5-Tetrahydrodipicolinate <=> LL-2,6-Diaminoheptanedioate. Reaction R07613. No gene is listed for this step.
(6) LL-2,6-Diaminoheptanedioate <=> meso-2,6-Diaminoheptanedioate (R02735, EC 5.1.1.7). Catalysed by diaminopimelate epimerase: dapF (MANAM107_20300).
(7) meso-2,6-Diaminoheptanedioate <=> L-Lysine. meso-2,6-Diaminoheptanedioate <=> L-Lysine + CO2 (R00451, EC 4.1.1.20). Catalysed by diaminopimelate decarboxylase: lysA (MANAM107_04050).

Reaction sequence 13 (genes listed for only part of it):
(1) Chorismate <=> Isochorismate (R01717, EC 5.4.4.2). Catalysed by menaquinone-specific isochorismate synthase: MANAM107_06100.
(2) Isochorismate <=> 2-Succinyl-5-enolpyruvyl-6-hydroxy-3-cyclohexene-1-carboxylate. Isochorismate + 2-Oxoglutarate <=> 2-Succinyl-5-enolpyruvyl-6-hydroxy-3-cyclohexene-1-carboxylate + CO2 (R08165, EC 2.2.1.9). Catalysed by 2-succinyl-5-enolpyruvyl-6-hydroxy-3-cyclohexene-1-carboxylate synthase: menD (MANAM107_06120).
(3) 2-Succinyl-5-enolpyruvyl-6-hydroxy-3-cyclohexene-1-carboxylate <=> (1R,6R)-6-Hydroxy-2-succinylcyclohexa-2,4-diene-1-carboxylate. Reaction R08166. No gene is listed for this step.
(4) (1R,6R)-6-Hydroxy-2-succinylcyclohexa-2,4-diene-1-carboxylate <=> 2-Succinylbenzoate. 2-Succinylbenzoate + H2O <=> (1R,6R)-6-Hydroxy-2-succinylcyclohexa-2,4-diene-1-carboxylate (R04031, EC 4.2.1.113). Catalysed by o-succinylbenzoate synthase: menC (MANAM107_06130).
(5) 2-Succinylbenzoate <=> 2-Succinylbenzoyl-CoA. ATP + 2-Succinylbenzoate + CoA <=> AMP + Diphosphate + 2-Succinylbenzoyl-CoA (R04030, EC 6.2.1.26). Catalysed by o-succinylbenzoate---CoA ligase: MANAM107_06210.
(6) 2-Succinylbenzoyl-CoA <=> 1,4-Dihydroxy-2-naphthoyl-CoA. 2-Succinylbenzoyl-CoA <=> 1,4-Dihydroxy-2-naphthoyl-CoA + H2O (R07263, EC 4.1.3.36). Catalysed by naphthoate synthase: menB (MANAM107_06140).
(7) 1,4-Dihydroxy-2-naphthoyl-CoA <=> 1,4-Dihydroxy-2-naphthoate. Reaction R07262. No gene is listed for this step.
(8) 1,4-Dihydroxy-2-naphthoate + all-trans-Polyprenyl diphosphate <=> Demethylmenaquinol. all-trans-Polyprenyl diphosphate + 1,4-Dihydroxy-2-naphthoate <=> Demethylmenaquinol + Diphosphate + CO2 (R10757, EC 2.5.1.74). Catalysed by 1,4-dihydroxy-2-naphthoate polyprenyltransferase: menA (MANAM107_06200).
(9) Demethylmenaquinol <=> Menaquinol. Demethylmenaquinol + S-Adenosyl-L-methionine <=> Menaquinol + S-Adenosyl-L-homocysteine (R09736, EC 2.1.1.163). Catalysed by demethylmenaquinone methyltransferase / 2-methoxy-6-polyprenyl-1,4-benzoquinol methylase: menG (MANAM107_06090).

Reaction sequence 14 (genes listed for only part of it):
(1) D-Glucose 1-phosphate <=> ADP-glucose. ATP + D-Glucose 1-phosphate <=> Diphosphate + ADP-glucose (R00948, EC 2.7.7.27). Catalysed by glucose-1-phosphate adenylyltransferase: glgC (MANAM107_21890).
(2) ADP-glucose <=> Amylose. Reaction R02421. No gene is listed for this step.
(3) Amylose <=> Starch (R02110, EC 2.4.1.18). Catalysed by 1,4-alpha-glucan branching enzyme: glgB (MANAM107_03330).
(4) Starch <=> Maltodextrin. Starch + n H2O <=> (n+1) Maltodextrin (R11261, EC 3.2.1.68). Catalysed by isoamylase: MANAM107_03270, MANAM107_20700, MANAM107_23230.
(5) Maltodextrin <=> 1-alpha-D-[(1->4)-alpha-D-Glucosyl](n-1)-alpha-D-glucopyranoside (R01824, EC 5.4.99.15). Catalysed by (1->4)-alpha-D-glucan 1-alpha-D-glucosylmutase: MANAM107_23220.
(6) 1-alpha-D-[(1->4)-alpha-D-Glucosyl](n-1)-alpha-D-glucopyranoside <=> alpha,alpha-Trehalose. 1-alpha-D-[(1->4)-alpha-D-Glucosyl](n-1)-alpha-D-glucopyranoside + H2O <=> alpha,alpha-Trehalose + Maltodextrin (R11256, EC 3.2.1.141). Catalysed by maltooligosyltrehalose trehalohydrolase: MANAM107_23210.

Reaction sequence 15 (genes listed for only part of it):
(1) Acetyl-CoA + Oxaloacetate <=> Citrate. Citrate + CoA <=> Acetyl-CoA + H2O + Oxaloacetate (R00351, EC 2.3.3.1). Catalysed by citrate synthase: MANAM107_06330.
(2) Citrate <=> cis-Aconitate. Citrate <=> cis-Aconitate + H2O (R01325, EC 4.2.1.3). Catalysed by aconitate hydratase: MANAM107_22440.
(3) cis-Aconitate <=> Isocitrate. Isocitrate <=> cis-Aconitate + H2O (R01900, EC 4.2.1.3). Catalysed by aconitate hydratase: MANAM107_22440.
(4) Isocitrate <=> Glyoxylate. Reaction R00479. No gene is listed for this step.
(5) Acetyl-CoA + Glyoxylate => (S)-Malate. Reaction R00472 or R00473 then R10612. No gene is listed for this step.
(6) (S)-Malate <=> Oxaloacetate. (S)-Malate + NAD+ <=> Oxaloacetate + NADH + H+ (R00342, EC 1.1.1.37). Catalysed by malate dehydrogenase: mdh (MANAM107_03440).

Reaction sequence 16 (genes listed for only part of it):
(1) L-Valine <=> 3-Methyl-2-oxobutanoic acid. Reaction R01214 (MANAM107_19120), as in step 5 of reaction sequence 1.
(2) 3-Methyl-2-oxobutanoic acid <=> 2-Dehydropantoate. 5,10-Methylenetetrahydrofolate + 3-Methyl-2-oxobutanoic acid + H2O <=> Tetrahydrofolate + 2-Dehydropantoate (R01226, EC 2.1.2.11). Catalysed by 3-methyl-2-oxobutanoate hydroxymethyltransferase: panB (MANAM107_24520).
(3) 2-Dehydropantoate <=> (R)-Pantoate. Reaction R02472. No gene is listed for this step.
(4) New starting compound: L-Aspartate <=> beta-Alanine. L-Aspartate <=> beta-Alanine + CO2 (R00489, EC 4.1.1.11). Catalysed by aspartate 1-decarboxylase: panD (MANAM107_15740).
(5) (R)-Pantoate + beta-Alanine <=> Pantothenate. ATP + (R)-Pantoate + beta-Alanine <=> AMP + Diphosphate + Pantothenate (R02473, EC 6.3.2.1). Catalysed by pantoate--beta-alanine ligase: panC (MANAM107_15730).

Reaction sequence 17 (genes listed for only part of it):
(1) Acetyl-CoA <=> Acetoacetyl-CoA. Reaction R00238. No gene is listed for this step.
(2) Acetoacetyl-CoA + Acetyl-CoA <=> (S)-3-Hydroxy-3-methylglutaryl-CoA. Reaction R01978. No gene is listed for this step.
(3) (S)-3-Hydroxy-3-methylglutaryl-CoA <=> (R)-Mevalonate. Reaction R02082. No gene is listed for this step.
(4) (R)-Mevalonate <=> (R)-5-Phosphomevalonate. ATP + (R)-Mevalonate <=> ADP + (R)-5-Phosphomevalonate (R02245, EC 2.7.1.36). Catalysed by mevalonate kinase: mvk (MANAM107_01660).
(5) (R)-5-Phosphomevalonate <=> (R)-5-Diphosphomevalonate. ATP + (R)-5-Phosphomevalonate <=> ADP + (R)-5-Diphosphomevalonate (R03245, EC 2.7.4.2). Catalysed by phosphomevalonate kinase: mvaK (MANAM107_01680).
(6) (R)-5-Diphosphomevalonate <=> Isopentenyl diphosphate. ATP + (R)-5-Diphosphomevalonate <=> ADP + Orthophosphate + Isopentenyl diphosphate + CO2 (R01121, EC 4.1.1.33). Catalysed by diphosphomevalonate decarboxylase: mvd (MANAM107_01670).
(7) Isopentenyl diphosphate <=> Dimethylallyl diphosphate. Reaction R01123 (fni), as in step 8 of reaction sequence 3.

Reaction sequence 18 (genes listed for only part of it):
(1) Ammonia <=> L-Glutamine. ATP + L-Glutamate + Ammonia <=> ADP + Orthophosphate + L-Glutamine (R00253, EC 6.3.1.2). Catalysed by glutamine synthetase: MANAM107_24530, MANAM107_24590.
(2) L-Glutamine <=> Carbamoyl phosphate. Reaction R00575. No gene is listed for this step.
(3) Carbamoyl phosphate <=> L-Citrulline. Carbamoyl phosphate + L-Ornithine <=> Orthophosphate + L-Citrulline (R01398, EC 2.1.3.3). Catalysed by ornithine carbamoyltransferase: arcB_1 (MANAM107_23030), arcB_2 (MANAM107_24110).
(4) L-Citrulline <=> N-(L-Arginino)succinate. ATP + L-Citrulline + L-Aspartate <=> AMP + Diphosphate + N-(L-Arginino)succinate (R01954, EC 6.3.4.5). Catalysed by argininosuccinate synthase: argG (MANAM107_00430).
(5) N-(L-Arginino)succinate <=> L-Arginine. N-(L-Arginino)succinate <=> Fumarate + L-Arginine (R01086, EC 4.3.2.1). Catalysed by argininosuccinate lyase: argH (MANAM107_00410).
(6) L-Arginine <=> CO2 + Ammonia. Reaction R13308. No gene is listed for this step.

Reaction sequence 19:
(1) Chorismate <=> Prephenate (R01715, EC 5.4.99.5). Catalysed by chorismate mutase: MANAM107_02520.
(2) Prephenate <=> Phenylpyruvate. Prephenate <=> Phenylpyruvate + H2O + CO2 (R01373, EC 4.2.1.51). Catalysed by prephenate dehydratase: pheA (MANAM107_09770).
(3) Phenylpyruvate <=> L-Phenylalanine. L-Phenylalanine + 2-Oxoglutarate <=> Phenylpyruvate + L-Glutamate (R00694, EC 2.6.1.1, 2.6.1.9). Catalysed by aspartate aminotransferase: MANAM107_16350; histidinol-phosphate aminotransferase: hisC_1, hisC_2.

Further reactions:
- Hydrogen peroxide <=> Oxygen. 2 Hydrogen peroxide <=> Oxygen + 2 H2O (R00009, EC 1.11.1.6). Catalysed by catalase: MANAM107_01360.
- Glyoxylate + L-Glutamate <=> 2-Oxoglutarate + Glycine. Glycine + 2-Oxoglutarate <=> Glyoxylate + L-Glutamate (R00372, EC 2.6.1.-). Catalysed by 2-aminoadipate transaminase: avtA_1 (MANAM107_11410), avtA_2 (MANAM107_19530).
- Glycine <=> L-Serine. 5,10-Methylenetetrahydrofolate + Glycine + H2O <=> Tetrahydrofolate + L-Serine (R00945, EC 2.1.2.1). Catalysed by glycine hydroxymethyltransferase: glyA (MANAM107_18030).
- Glycine <=> Ammonia. Glycine + Tetrahydrofolate + NAD+ <=> 5,10-Methylenetetrahydrofolate + Ammonia + CO2 + NADH + H+ (R01221, EC 1.4.1.27). Catalysed by glycine cleavage system P protein (glycine dehydrogenase): gcvP (MANAM107_20230); dihydrolipoyl dehydrogenase: pdhD (MANAM107_24650); glycine cleavage system T protein (aminomethyltransferase): gcvT (MANAM107_20220); glycine cleavage system H protein: gcvH (MANAM107_20210).
- Riboflavin <=> FMN. ATP + Riboflavin <=> ADP + FMN (R00549, EC 2.7.1.26). Catalysed by riboflavin kinase / FMN adenylyltransferase: MANAM107_01390.
- FMN <=> FAD. ATP + FMN <=> Diphosphate + FAD (R00161, EC 2.7.7.2). Catalysed by riboflavin kinase / FMN adenylyltransferase: MANAM107_01390.
- 2-Methoxy-6-all-trans-polyprenyl-1,4-benzoquinol <=> 5-Methoxy-2-methyl-3-(all-trans-polyprenyl)benzene-1,4-diol. S-Adenosyl-L-methionine + 2-Methoxy-6-all-trans-polyprenyl-1,4-benzoquinol <=> S-Adenosyl-L-homocysteine + 5-Methoxy-2-methyl-3-(all-trans-polyprenyl)benzene-1,4-diol (R09737, EC 2.1.1.201). Catalysed by demethylmenaquinone methyltransferase / 2-methoxy-6-polyprenyl-1,4-benzoquinol methylase: menG.
- D-Fructose 6-phosphate <=> D-Mannose 6-phosphate. D-Mannose 6-phosphate <=> D-Fructose 6-phosphate (R00772, EC 5.3.1.8). Catalysed by mannose-6-phosphate isomerase: MANAM107_05030.
- D-Mannose 6-phosphate <=> D-Mannose 1-phosphate (R01818, EC 5.4.2.8). Catalysed by phosphomannomutase: MANAM107_18520.
- D-Mannose 1-phosphate <=> GDP-mannose. GTP + D-Mannose 1-phosphate <=> Diphosphate + GDP-mannose (R00885, EC 2.7.7.13). Catalysed by mannose-1-phosphate guanylyltransferase: MANAM107_18140.
- Anthraniloyl-CoA <=> 2-Methylquinolin-4-ol. Anthraniloyl-CoA + 2 Malonyl-CoA <=> 2-Methylquinolin-4-ol + 3 CO2 + 3 CoA (R12049, EC 2.3.1.-). Catalysed by acyl carrier protein: acpP (MANAM107_25930).
- Indoleglycerol phosphate <=> Indole. Indoleglycerol phosphate <=> Indole + D-Glyceraldehyde 3-phosphate (R02340, EC 4.2.1.20). Catalysed by tryptophan synthase alpha chain: trpA; tryptophan synthase beta chain: MANAM107_21410.
- L-Methionine <=> S-Adenosyl-L-methionine. Orthophosphate + Diphosphate + S-Adenosyl-L-methionine <=> ATP + L-Methionine + H2O (R00177, EC 2.5.1.6). Catalysed by S-adenosylmethionine synthetase: metK (MANAM107_24010).
- L-Arogenate <=> L-Phenylalanine. L-Arogenate <=> L-Phenylalanine + H2O + CO2 (R00691, EC 4.2.1.51). Catalysed by prephenate dehydratase: pheA.
- trans,trans-Farnesyl diphosphate <=> di-trans,poly-cis-Undecaprenyl diphosphate. trans,trans-Farnesyl diphosphate + 8 Isopentenyl diphosphate <=> di-trans,poly-cis-Undecaprenyl diphosphate + 8 Diphosphate (R06447, EC 2.5.1.31). Catalysed by undecaprenyl diphosphate synthase: uppS_2 (MANAM107_09850), uppS_3 (MANAM107_21750).
- Ultra-long-chain mono-unsaturated trans-2-enoyl-[acyl-carrier protein] <=> Ultra-long-chain mono-unsaturated acyl-[acyl-carrier protein]. Ultra-long-chain mono-unsaturated acyl-[acyl-carrier protein] + NAD+ <=> Ultra-long-chain mono-unsaturated trans-2-enoyl-[acyl-carrier protein] + NADH + H+ (R13269, EC 1.3.1.118). Catalysed by meromycolic acid enoyl-[acyl-carrier protein] reductase: MANAM107_21860.
- Ultra-long-chain di-unsaturated trans-2-enoyl-[acyl-carrier protein] <=> Ultra-long-chain di-unsaturated acyl-[acyl-carrier protein]. Ultra-long-chain di-unsaturated acyl-[acyl-carrier protein] + NAD+ <=> Ultra-long-chain di-unsaturated trans-2-enoyl-[acyl-carrier protein] + NADH + H+ (R13273, EC 1.3.1.118). Catalysed by meromycolic acid enoyl-[acyl-carrier protein] reductase: MANAM107_21860.
- Acetyl-CoA <=> Malonyl-CoA. ATP + Acetyl-CoA + HCO3- <=> ADP + Orthophosphate + Malonyl-CoA (R00742, EC 6.4.1.2). Catalysed by acetyl-CoA/propionyl-CoA/long-chain acyl-CoA carboxylase, biotin carboxylase, biotin carboxyl carrier protein: jadJ (MANAM107_24160).
- Acetate <=> Acetyl-CoA. ATP + Acetate + CoA <=> AMP + Diphosphate + Acetyl-CoA (R00235, EC 6.2.1.1). Catalysed by acetyl-CoA synthetase: MANAM107_24420.
- cis-beta-D-Glucosyl-2-hydroxycinnamate <=> cis-2-Hydroxycinnamate. cis-beta-D-Glucosyl-2-hydroxycinnamate + H2O <=> cis-2-Hydroxycinnamate + D-Glucose (R04998, EC 3.2.1.21). Catalysed by beta-glucosidase: MANAM107_13870.
- Malonyl-CoA <=> Dodecanoyl-[acyl-carrier protein]. Malonyl-CoA + Acetyl-CoA <=> Dodecanoyl-[acyl-carrier protein] (R11671). Catalysed by 3-oxoacyl-[acyl-carrier protein] reductase: fabG (MANAM107_09110), MANAM107_21850.
- L-Aspartate <=> Oxaloacetate. L-Aspartate + 2-Oxoglutarate <=> Oxaloacetate + L-Glutamate (R00355, EC 2.6.1.1). Catalysed by aspartate aminotransferase: MANAM107_16350.
- Phosphoenolpyruvate + Glycerone <=> Pyruvate + Glycerone phosphate (R01012, EC 2.7.1.121). Catalysed by phosphoenolpyruvate---glycerone phosphotransferase subunit DhaK: dhaK (MANAM107_16160).
- Glycerone phosphate <=> sn-Glycerol 1-phosphate. sn-Glycerol 1-phosphate + NAD+ <=> Glycerone phosphate + NADH + H+ (R05679, EC 1.1.1.261). Catalysed by glycerol-1-phosphate dehydrogenase [NAD(P)+]: MANAM107_10650.

Name of this pathway: Biosynthesis of secondary metabolites - Actinomyces capricornis
KEGG pathway acap01110
Class: Pathway map
